One subsystem of AGORA2 Blautia nov ERR2230116, a genome-scale metabolic model of Blautia nov ERR2230116, version 2.01: 5 reactions and 8 genes.

1. Galactitol-1-phosphate dehydrogenase, EC 1.1.1.251
   Galactitol 1-phosphate + Nicotinamide adenine dinucleotide <=> proton + Nicotinamide adenine dinucleotide - reduced + D-Tagatose 6-phosphate  (cytosol)
   Genes: ERR2230116.contigs.RAST.CDS.2262
   MetaNetX MNXR2713

2. b-galactosidase, EC 3.2.1.23
   Water + Lactose => D-Galactose + D-glucose  (cytosol)
   Genes: ERR2230116.contigs.RAST.CDS.112 or ERR2230116.contigs.RAST.CDS.1407 or ERR2230116.contigs.RAST.CDS.2910 or ERR2230116.contigs.RAST.CDS.880
   MetaNetX MNXR93705

3. Galactokinase, EC 2.7.1.6
   ATP + D-Galactose => ADP + D-galactopyranose 1-phosphate + proton  (cytosol)
   Genes: ERR2230116.contigs.RAST.CDS.1591
   MetaNetX MNXR32659

4. Galactose-1-Phosphate Uridylyltransferase, EC 2.7.7.10, 2.7.7.64
   D-galactopyranose 1-phosphate + proton + UTP <=> Diphosphate + UDP-D-galactose(2-)  (cytosol)
   Genes: ERR2230116.contigs.RAST.CDS.2076
   Rhea 14212; KEGG R00502; MetaNetX MNXR100014

5. UDPglucose 4-Epimerase, EC 5.1.3.2
   UDPglucose <=> UDP-D-galactose(2-)  (cytosol)
   Genes: ERR2230116.contigs.RAST.CDS.1725
   KEGG R00291; MetaNetX MNXR105057

Genes: ERR2230116.contigs.RAST.CDS.1591, ERR2230116.contigs.RAST.CDS.2076, ERR2230116.contigs.RAST.CDS.2262, ERR2230116.contigs.RAST.CDS.112, ERR2230116.contigs.RAST.CDS.1407, ERR2230116.contigs.RAST.CDS.2910, ERR2230116.contigs.RAST.CDS.880, ERR2230116.contigs.RAST.CDS.1725

Subsystem: Galactose metabolism